Cardiolipin Biosynthesis CL(a-13:0/18:0/i-19:0/24:0) (SMP0239688)

Organism: Homo sapiens
Category: Metabolite Pathway / Metabolic

Summary
Cardiolipin (CL) is an important component of the inner mitochondrial membrane where it constitutes about 20% of the total lipid composition. It is essential for the optimal function of numerous enzymes that are involved in mitochondrial energy metabolism (Wikipedia). Cardiolipin biosynthesis occurs mainly in the mitochondria, but there also exists an alternative synthesis route for CDP-diacylglycerol that takes place in the endoplasmic reticulum. This second route may supplement this pathway. All membrane-localized enzymes are coloured dark green in the image. First, dihydroxyacetone phosphate (or glycerone phosphate) from glycolysis is used by the cytosolic enzyme glycerol-3-phosphate dehydrogenase [NAD(+)] to synthesize sn-glycerol 3-phosphate. Second, the mitochondrial outer membrane enzyme glycerol-3-phosphate acyltransferase esterifies an acyl-group to the sn-1 position of sn-glycerol 3-phosphate to form 1-acyl-sn-glycerol 3-phosphate (lysophosphatidic acid or LPA). Third, the enzyme 1-acyl-sn-glycerol-3-phosphate acyltransferase converts LPA into phosphatidic acid (PA or 1,2-diacyl-sn-glycerol 3-phosphate) by esterifying an acyl-group to the sn-2 position of the glycerol backbone. PA is then transferred to the inner mitochondrial membrane to continue cardiolipin synthesis. Fourth, magnesium-dependent phosphatidate cytidylyltransferase catalyzes the conversion of PA into CDP-diacylglycerol. Fifth, CDP-diacylglycerol--glycerol-3-phosphate 3-phosphatidyltransferase synthesizes phosphatidylglycerophosphate (PGP). Sixth, phosphatidylglycerophosphatase and protein-tyrosine phosphatase dephosphorylates PGP to form phosphatidylglycerol (PG). Last, cardiolipin synthase catalyzes the synthesis of cardiolipin by transferring a phosphatidyl group from a second CDP-diacylglycerol to PG. It requires a divalent metal cation cofactor.

Reactions among these elements
1. Dihydroxyacetone phosphate + NADH => Glycerol 3-phosphate + NAD; catalyst: Glycerol-3-phosphate dehydrogenase [NAD(+)], cytoplasmic (GPD1)
2. Anteisotridecanoyl-CoA + Glycerol 3-phosphate => Coenzyme A + LysoPA(a-13:0/0:0); catalyst: Glycerol-3-phosphate acyltransferase (GPAM)

Proteins
Glycerol-3-phosphate dehydrogenase [NAD(+)], cytoplasmic (GPD1, P21695); 1-Acyl-sn-glycerol-3-phosphate acyltransferase epsilon (AGPAT5, Q9NUQ2); Phosphatidate cytidylyltransferase 2 (CDS2, O95674); CDP-diacylglycerol--glycerol-3-phosphate 3-phosphatidyltransferase, mitochondrial (PGS1, Q32NB8); Phosphatidylglycerophosphatase and protein-tyrosine phosphatase 1 (PTPMT1, Q8WUK0); Cardiolipin synthase (CRLS1, Q9UJA2); Glycerol-3-phosphate acyltransferase

Genes in the diagram
GPAM

Metabolites
Anteisotridecanoyl-CoA; Coenzyme A; Cytidine monophosphate; Cytidine triphosphate; Dihydroxyacetone phosphate; Glycerol 3-phosphate; Hydrogen Ion; LysoPA(a-13:0/0:0); NAD; NADH; PG(16:0/16:0); Phosphate; Pyrophosphate; Stearoyl-CoA; Water

References
PMID 16678169, PMID 21173190, PMID 22409430, PMID 16460752, PMID 24549054, PMID 7772607, PMID 14702039, PMID 17974005